16bestgem Phaeodactylum tricornutum: plasmalogen biosynthesis I (aerobic)
Organism: Phaeodactylum tricornutum
9 reactions and 21 genes.

1. acyl-CoA:glycerone-phosphate O-acyltransferase
   a long-chain fatty acyl-CoA + glycerone phosphate => a 1-long-chain acyl-glycerone 3-phosphate + CoA  (cytosol)
   Genes: (PHATRDRAFT_54718) or (PHATRDRAFT_54709)

2. 1-acyl-glycerone-3-phosphate:long-chain-alcohol O-3-phospho-2-oxopropanyltransferase
   a 1-long-chain acyl-glycerone 3-phosphate + a long-chain fatty alcohol => a 1-alkyl-glycerone 3-phosphate + a long-chain fatty acid + H+  (cytosol)
   Genes: PHATR_44190

3. acyl/alkyl-DHAP reductase
   a 1-alkyl-glycerone 3-phosphate + NADPH + H+ => a 1-alkyl-sn-glycerol 3-phosphate + NADP+  (cytosol)
   Genes: PHATR_36881

4. ATP:choline phosphotransferase
   choline + ATP => H+ + phosphocholine + ADP  (cytosol)
   Genes: (PHATRDRAFT_48664) or (PHATRDRAFT_46248) or (PHATRDRAFT_46453) or (PHATRDRAFT_11197) or (PHATRDRAFT_8310) or (PHATRDRAFT_8301 and PHATRDRAFT_8310 and PHATRDRAFT_11197)

5. ATP:ethanolamine O-phosphotransferase
   ethanolamine + ATP => H+ + O-phosphoethanolamine + ADP  (cytosol)
   Genes: (PHATRDRAFT_48664) or (PHATRDRAFT_46453) or (PHATRDRAFT_8310) or (PHATRDRAFT_46248) or (PHATRDRAFT_11197) or (PHATRDRAFT_8301 and PHATRDRAFT_8310 and PHATRDRAFT_11197)

6. CTP:ethanolamine-phosphate cytidylyltransferase
   H+ + O-phosphoethanolamine + CTP => CDP-ethanolamine + diphosphate  (cytosol)
   Genes: PHATRDRAFT_40163

7. RXN-17731
   CDP-ethanolamine + a 2-acyl-1-alkyl-sn-glycerol => CMP + H+ + a plasmanylethanolamine  (cytosol)
   Genes: (PHATRDRAFT_37086) or (PHATRDRAFT_33864)

8. RXN-17730
   a 2-acyl-1-alkyl-sn-glycerol 3-phosphate + H2O => a 2-acyl-1-alkyl-sn-glycerol + phosphate  (cytosol)
   Genes: (PHATRDRAFT_43773) or (PHATRDRAFT_40261) or (PHATRDRAFT_39949) or (PHATRDRAFT_29660 and PHATRDRAFT_29658) or (PHATRDRAFT_32083)

9. RXN-17733
   a 2-acyl-1-alkyl-sn-glycerol + CDP-choline => a plasmanylcholine + CMP + H+  (cytosol)
   Genes: (PHATRDRAFT_7678) or (PHATRDRAFT_bd559) or (PHATRDRAFT_33864) or (PHATRDRAFT_37086)

Genes: PHATRDRAFT_54718, PHATRDRAFT_54709, PHATRDRAFT_40163, PHATR_44190, PHATRDRAFT_48664, PHATRDRAFT_46248, PHATRDRAFT_46453, PHATRDRAFT_11197, PHATRDRAFT_8310, PHATRDRAFT_8301, PHATR_36881, PHATRDRAFT_43773, PHATRDRAFT_40261, PHATRDRAFT_39949, PHATRDRAFT_29660, PHATRDRAFT_29658, PHATRDRAFT_32083, PHATRDRAFT_37086, PHATRDRAFT_33864, PHATRDRAFT_7678, PHATRDRAFT_bd559